# 2-Oxocarboxylic acid metabolism - Rickettsia asiatica
KEGG pathway ras01210
Organism: Rickettsia asiatica (Prokaryotes > Bacteria > Alphaproteobacteria > Rickettsia)
The steps and any description are KEGG's general ones. This genome's genes are matched to them by orthology.
Class: Pathway map

[Citrate cycle, first carbon oxidation, oxaloacetate => 2-oxoglutarate (module M00010, complete in this genome)]
(1) Oxaloacetate + Acetyl-CoA => Citrate. Citrate + CoA <=> Acetyl-CoA + H2O + Oxaloacetate (R00351, EC 2.3.3.1). Catalysed by citrate synthase: gltA (RAS_14540).
(2) Citrate => Isocitrate. Citrate <=> cis-Aconitate + H2O (R01325, EC 4.2.1.3). Catalysed by aconitate hydratase A / 2-methylisocitrate dehydratase: acnA (RAS_13670). Then: Isocitrate <=> cis-Aconitate + H2O (R01900, EC 4.2.1.3). Catalysed by aconitate hydratase A / 2-methylisocitrate dehydratase: acnA. Alternatively: Citrate <=> Isocitrate (R01324, EC 4.2.1.3). Catalysed by aconitate hydratase A / 2-methylisocitrate dehydratase: acnA.
(3) Isocitrate => 2-Oxoglutarate. Isocitrate + NADP+ <=> Oxalosuccinate + NADPH + H+ (R01899, EC 1.1.1.42). Catalysed by isocitrate dehydrogenase: icd (RAS_04200). Then: Oxalosuccinate <=> 2-Oxoglutarate + CO2 (R00268, EC 1.1.1.42). Catalysed by isocitrate dehydrogenase: icd. Alternatively: Isocitrate + NADP+ <=> 2-Oxoglutarate + CO2 + NADPH + H+ (R00267, EC 1.1.1.42). Catalysed by isocitrate dehydrogenase: icd.

[Further reactions]
  3-Methyl-2-oxobutanoic acid <=> L-Valine. L-Valine + 2-Oxoglutarate <=> 3-Methyl-2-oxobutanoic acid + L-Glutamate (R01214, EC 2.6.1.42). Catalysed by branched-chain amino acid aminotransferase: ilvE (RAS_06660).
  (S)-3-Methyl-2-oxopentanoic acid <=> L-Isoleucine. L-Isoleucine + 2-Oxoglutarate <=> (S)-3-Methyl-2-oxopentanoic acid + L-Glutamate (R02199, EC 2.6.1.42). Catalysed by branched-chain amino acid aminotransferase: ilvE.
  N-Acetyl-L-glutamate => N-Acetyl-L-glutamate 5-phosphate. ATP + N-Acetyl-L-glutamate <=> ADP + N-Acetyl-L-glutamate 5-phosphate (R02649, EC 2.7.2.8). Catalysed by acetylglutamate kinase: RAS_01120.
  L-Aspartate => 4-Phospho-L-aspartate. ATP + L-Aspartate <=> ADP + 4-Phospho-L-aspartate (R00480, EC 2.7.2.4). Catalysed by aspartate kinase: RAS_12580.
  4-Phospho-L-aspartate => L-Aspartate 4-semialdehyde. L-Aspartate 4-semialdehyde + Orthophosphate + NADP+ <=> 4-Phospho-L-aspartate + NADPH + H+ (R02291, EC 1.2.1.11). Catalysed by aspartate-semialdehyde dehydrogenase: asd (RAS_08500).
  Links 2-Oxoglutarate + L-Phenylalanine and L-Glutamate + Phenylpyruvate. L-Phenylalanine + 2-Oxoglutarate <=> Phenylpyruvate + L-Glutamate (R00694, EC 2.6.1.1). Catalysed by aspartate aminotransferase: aatA (RAS_01250).
  Links 2-Oxoglutarate + L-Tyrosine and L-Glutamate + 3-(4-Hydroxyphenyl)pyruvate. L-Tyrosine + 2-Oxoglutarate <=> 3-(4-Hydroxyphenyl)pyruvate + L-Glutamate (R00734, EC 2.6.1.1). Catalysed by aspartate aminotransferase: aatA.
  2-Oxoglutarate => Succinyl-CoA. 2-Oxoglutarate + CoA + NAD+ <=> Succinyl-CoA + CO2 + NADH + H+ (R08549, EC 1.2.1.105). Catalysed by 2-oxoglutarate dehydrogenase E1 component: sucA (RAS_02940); dihydrolipoyl dehydrogenase: RAS_05020, RAS_13730; 2-oxoglutarate dehydrogenase E2 component (dihydrolipoamide succinyltransferase): sucB (RAS_02930).
  2-Oxoadipate => Glutaryl-CoA. 2-Oxoadipate + CoA + NAD+ <=> Glutaryl-CoA + CO2 + NADH + H+ (R01933, EC 1.2.1.-). Catalysed by dihydrolipoyl dehydrogenase: RAS_05020, RAS_13730; 2-oxoglutarate dehydrogenase E2 component (dihydrolipoamide succinyltransferase): sucB.
  Pyruvate => Acetyl-CoA. Pyruvate + CoA + NAD+ <=> Acetyl-CoA + CO2 + NADH + H+ (R00209, EC 1.2.1.104). Catalysed by pyruvate dehydrogenase E1 component subunit alpha: pdhA (RAS_04140); pyruvate dehydrogenase E1 component subunit beta: pdhB (RAS_04150); dihydrolipoyl dehydrogenase: RAS_05020, RAS_13730; pyruvate dehydrogenase E2 component (dihydrolipoyllysine-residue acetyltransferase): pdhC (RAS_05380).
  3-Methyl-2-oxobutanoic acid => 2-Methylpropanoyl-CoA. 3-Methyl-2-oxobutanoic acid + CoA + NAD+ <=> 2-Methylpropanoyl-CoA + CO2 + NADH + H+ (R01210, EC 1.2.1.25). Catalysed by dihydrolipoyl dehydrogenase: RAS_05020, RAS_13730.
  2-Oxobutanoate <=> (S)-2-Aminobutanoate. (S)-2-Aminobutanoate + 2-Oxoglutarate <=> 2-Oxobutanoate + L-Glutamate (R10991, EC 2.6.1.42). Catalysed by branched-chain amino acid aminotransferase: ilvE.
  (S)-3-Methyl-2-oxopentanoic acid => (S)-2-Methylbutanoyl-CoA. (S)-3-Methyl-2-oxopentanoic acid + CoA + NAD+ <=> (S)-2-Methylbutanoyl-CoA + CO2 + NADH + H+ (R03171, EC 1.2.1.25). Catalysed by dihydrolipoyl dehydrogenase: RAS_05020, RAS_13730.
  Oxaloacetate <=> L-Aspartate. L-Aspartate + 2-Oxoglutarate <=> Oxaloacetate + L-Glutamate (R00355, EC 2.6.1.1). Catalysed by aspartate aminotransferase: aatA.
  4-Methyl-2-oxopentanoate <=> L-Leucine. L-Leucine + 2-Oxoglutarate <=> 4-Methyl-2-oxopentanoate + L-Glutamate (R01090, EC 2.6.1.42). Catalysed by branched-chain amino acid aminotransferase: ilvE.
  4-Methyl-2-oxopentanoate => 3-Methylbutanoyl-CoA. 4-Methyl-2-oxopentanoate + CoA + NAD+ <=> 3-Methylbutanoyl-CoA + CO2 + NADH + H+ (R01651, EC 1.2.1.25). Catalysed by dihydrolipoyl dehydrogenase: RAS_05020, RAS_13730.
  Links 2-Oxo-5-methylthiopentanoic acid and Homomethionine. 2-Oxo-5-methylthiopentanoic acid + L-Amino acid <=> Homomethionine + 2-Oxo acid (R08622, EC 2.6.1.-). Catalysed by branched-chain amino acid aminotransferase: ilvE.
  Links 2-Oxo-6-methylthiohexanoic acid and Dihomomethionine. 2-Oxo-6-methylthiohexanoic acid + L-Amino acid <=> Dihomomethionine + 2-Oxo acid (R08626, EC 2.6.1.-). Catalysed by branched-chain amino acid aminotransferase: ilvE.

[Modules complete in this genome]
  Citrate cycle, first carbon oxidation, oxaloacetate => 2-oxoglutarate (M00010)
  Citrate cycle, second carbon oxidation, 2-oxoglutarate => oxaloacetate (M00011)
  Pyruvate oxidation, pyruvate => acetyl-CoA (M00307)
